SRR9221915.asm1 (Gibbons-Lab/2021_microbiome_course_data): Energy Production and Conversion
Organism: an organism or community that the file does not name
3 reactions and 2 genes.
The model file names no subsystems; reactions are grouped by the subsystem or pathway that their identifiers have in BiGG, VMH, KEGG or MetaCyc, so a group may be only a fragment of its pathway.

1. Glyceraldehyde-3-phosphate dehydrogenase (NADP)
   3-Phospho-D-glyceroyl phosphate + NADPH + H+ => Glyceraldehyde 3-phosphate + NADP+ + Phosphate  (cytosol)
   Genes: k141_19_113

2. Phosphofructokinase (s7p)
   ATP + Sedoheptulose 7-phosphate => ADP + Sedoheptulose 1,7-bisphosphate + H+  (cytosol)
   Genes: k141_25_139

3. Succinate dehydrogenase dehydrogenase (menaquinone 8 as acceptor)
   FAD + 2 H+ + Menaquinone 7 + Succinate => FADH2 + Fumarate + Menaquinol 7  (cytosol)

Genes: k141_19_113, k141_25_139